AGORA 1.03 Parabacteroides goldsteinii dnLKV18, a genome-scale metabolic model of Parabacteroides goldsteinii dnLKV18: subsystems with one or two reactions

Ascorbate and aldarate metabolism
- 2-Dehydro-3-deoxy-L-pentonate => 2,5-Dioxopentanoate + H2O in the cytosol. 2-Dehydro-3-deoxy-L-arabinonate hydro-lyase, encoded by g.31352.CDS.476.
- D-Galactarate => 5-Dehydro-4-deoxy-D-glucarate + H2O in the cytosol. galactarate dehydratase (EC 4.2.1.42), encoded by g.31352.CDS.4360 or g.31352.CDS.3115 or g.31352.CDS.762 or g.31352.CDS.1781.

Aminobenzoate degradation
- 4-hydroxybenzoate + H+ <=> CO2 + Phenol in the cytosol. 4 hydroxybenzoate carboxy lyase phenol forming, encoded by g.31352.CDS.4178.
- 4-nitrophenyl phosphate(2-) + H2O => H+ + phosphate + 4-Hydroxynitrobenzene, p-Nitrophenol in the cytosol. 4-Nitrophenyl phosphate phosphohydrolase, encoded by g.31352.CDS.2804 or g.31352.CDS.1348.

Methane metabolism
- D-arabino-6-Phospho-hex-3-ulose <=> D-Fructose 6-phosphate in the cytosol. 6-phospho-3-hexuloisomerase, encoded by g.31352.CDS.1607.

Butanoate metabolism
- (R)-Acetoin + CoA + NAD+ <=> acetaldehyde + Acetyl-CoA + H+ + NADH in the cytosol. acetoin dehydrogenase complex, encoded by g.31352.CDS.1588 and g.31352.CDS.1049 and g.31352.CDS.1172 and g.31352.CDS.1588.

Phosphonate and phosphinate metabolism
- (2-Aminoethyl)phosphonate + pyruvate => L-alanine + Phosphonoacetaldehyde in the cytosol. 2 aminoethylphosphonate pyruvate transaminase, encoded by g.31352.CDS.3402.

Glutathione metabolism
- L-cysteinylglycine + H2O => L-cysteine + Glycine in the cytosol. Alanyl Aminopeptidase (Cys-Gly) (EC 3.4.11.1, 3.4.11.2, 3.4.11.23), encoded by (g.31352.CDS.4291 or g.31352.CDS.4955) or g.31352.CDS.680 or (g.31352.CDS.4711 or g.31352.CDS.5672).

Benzoate degradation
- 2-Carboxy-2,5-dihydro-5-oxofuran-2-acetate + H+ => 5-Oxo-4,5-dihydrofuran-2-acetate + CO2 in the cytosol. 4-carboxymuconolactone decarboxylase (EC 4.1.1.44), encoded by g.31352.CDS.1461.

Cholesterol metabolism
- Dimethylallyl diphosphate + Isopentenyl diphosphate => Geranyl diphosphate + Diphosphate in the cytosol. Dimethylallyltranstransferase (EC 2.5.1.1), encoded by (g.31352.CDS.3511 or g.31352.CDS.3044) and unknown genes.
- Geranyl diphosphate + Isopentenyl diphosphate => Farnesyl diphosphate + Diphosphate in the cytosol. Geranyltranstransferase (EC 2.5.1.10), encoded by unknown gene and (g.31352.CDS.3044 or g.31352.CDS.3511) and unknown genes.

Nucleotide sugar metabolism
- dTTP + D-Glucose 1-phosphate + H+ => dTDP-glucose(2-) + Diphosphate in the cytosol. Glucose-1-Phosphate Thymidylyltransferase (EC 2.7.7.24), encoded by g.31352.CDS.382.
- dTDP-glucose(2-) => dTDP-4-dehydro-6-deoxy-alpha-D-glucose(2-) + H2O in the cytosol. DTDPglucose 4, 6-Dehydratase (EC 4.2.1.46), encoded by g.31352.CDS.3115 or g.31352.CDS.762 or g.31352.CDS.4360 or g.31352.CDS.1781.

tRNA Charging
- ATP + L-glutamate(1-) + tRNA (Glu) => AMP + L-Glutamyl-tRNA(Glu) + Diphosphate in the cytosol. Glutamyl-tRNA synthetase (EC 6.1.1, 6.1.1.17, 6.1.1.24), encoded by g.31352.CDS.4976.

Tetrahydrobiopterin metabolism
- GTP + H2O => 7,8-dihydroneopterin 3-triphosphate(4-) + Formate + H+ in the cytosol. GTP Cyclohydrolase I (EC 3.5.4.16), encoded by 1235789.3.peg.1623 or 1235789.3.peg.4882.

Squalene and cholesterol synthesis
- Isopentenyl diphosphate <=> Dimethylallyl diphosphate in the cytosol. Isopentenyl-Diphosphate D-Isomerase (EC 5.3.3.2), encoded by g.31352.CDS.2709.
- ATP + (R)-mevalonate => (R)-5-phosphonatomevalonate(3-) + ADP + H+ in the cytosol. Mevalonate Kinase (ATP) Cytosol, encoded by g.31352.CDS.2176 or g.31352.CDS.4237 or g.31352.CDS.2991.

O-Glycan degradation
- GT1b + H2O => N-acetylneuraminate + GD1b in the cytosol. Sialidase, Cytosol (Neu2), encoded by g.31352.CDS.2550 or g.31352.CDS.4161 or g.31352.CDS.3222 or g.31352.CDS.2713 or g.31352.CDS.3090 or g.31352.CDS.1684.

Aminophosphonate metabolism
- H2O + Phosphonoacetaldehyde => acetaldehyde + phosphate in the cytosol. phosphonoacetaldehyde hydrolase, encoded by g.31352.CDS.3230.

Oxidative phosphorylation
- H2O + Diphosphate => H+ + 2 phosphate in the cytosol. Inorganic Diphosphatase (EC 3.6.1.1), no gene assigned.

Heme synthesis
- 3 O2 + 2 Protoporphyrinogen IX => 6 H2O + 2 Protoporphyrin in the cytosol. protoporphyrin hydrolase, encoded by g.31352.CDS.1929.

Vitamin A metabolism
- NAD+ + All-trans-Retinol <=> H+ + NADH + All-trans-Retinal in the cytosol. Retinol Dehydrogenase (All-Trans) (EC 1.1.1.1, 1.1.1.105), encoded by g.31352.CDS.3458 or g.31352.CDS.2083.

Lipoate metabolism
- ATP + Lipoate <=> lipoyl-AMP(1-) + Diphosphate in the cytosol. RE1944 (EC 2.7.7.63, 6.3.1.20), encoded by g.31352.CDS.1202.

Carbon fixation in photosynthetic organisms
- H2O + Sedoheptulose 1,7-bisphosphate => phosphate + Sedoheptulose 7-phosphate in the cytosol. Sedoheptulose 1,7-bisphosphate 1-phosphohydrolase, encoded by g.31352.CDS.346 or g.31352.CDS.206.

Sulfur metabolism
- ATP + GTP + H2O + sulfate => 5-adenylyl sulfate(2-) + GDP + phosphate + Diphosphate in the cytosol. Sulfate adenyltransferase (EC 2.7.7.4), encoded by 1235789.3.peg.676 or 1235789.3.peg.677.
- H+ + NADPH + Oxidized thioredoxin <=> NADP+ + Reduced thioredoxin in the cytosol. Thioredoxin reductase (EC 1.8.1.9), encoded by g.31352.CDS.2264.

Steroid metabolism
- 3beta-hydroxyandrost-5-en-17-one 3-sulfate(1-) + H2O => 3beta-hydroxyandrost-5-en-17-one + H+ + sulfate in the cytosol. Steryl-Sulfatase (EC 3.1.6.2), encoded by g.31352.CDS.3324 or g.31352.CDS.5618.

Bile acid synthesis
- NAD+ + 5beta-cholestane-3alpha,7alpha,26-triol <=> H+ + NADH + 3alpha,7alpha-dihydroxy-5beta-cholestan-26-al in the cytosol. Alcohol Dehydrogenase Bile Acid Biosynthesis, encoded by g.31352.CDS.2083 or g.31352.CDS.3458.